# Methane metabolism - Mycobacterium tuberculosis variant bovis BCG Tokyo 172
KEGG pathway mbt00680
Organism: Mycobacterium tuberculosis variant bovis BCG Tokyo 172 (Prokaryotes > Bacteria > Actinomycetota > Mycobacterium)
Genes are placed on KEGG's reference pathway by orthology. The organism may not use every step.
Class: Metabolism > Energy metabolism

Serine biosynthesis, glycerate-3P => serine (module M00020, complete in this genome)
1) 3-Phospho-D-glycerate => 3-Phosphonooxypyruvate. 3-Phospho-D-glycerate + NAD+ <=> 3-Phosphonooxypyruvate + NADH + H+ (R01513, EC 1.1.1.95). Catalysed by D-3-phosphoglycerate dehydrogenase / 2-oxoglutarate reductase: serA2 (JTY_0748), serA1 (JTY_3012).
2) 3-Phosphonooxypyruvate => O-Phospho-L-serine. O-Phospho-L-serine + 2-Oxoglutarate <=> 3-Phosphonooxypyruvate + L-Glutamate (R04173, EC 2.6.1.52). Catalysed by phosphoserine aminotransferase: serC (JTY_0906).
3) O-Phospho-L-serine => L-Serine. O-Phospho-L-serine + H2O <=> L-Serine + Orthophosphate (R00582, EC 3.1.3.3). Catalysed by phosphoserine phosphatase: serB2 (JTY_3061).

F420 biosynthesis, archaea (module M00378, partly present)
1) 5-Amino-6-(1-D-ribitylamino)uracil => 5-Amino-5-(4-hydroxybenzyl)-6-(D-ribitylimino)-5,6-dihydrouracil. 5-Amino-6-(1-D-ribitylamino)uracil + L-Tyrosine + S-Adenosyl-L-methionine <=> 5-Amino-5-(4-hydroxybenzyl)-6-(D-ribitylimino)-5,6-dihydrouracil + Iminoglycine + L-Methionine + 5'-Deoxyadenosine (R12161, EC 2.5.1.147). Catalysed by FO synthase: fbiC (JTY_1209).
2) 5-Amino-5-(4-hydroxybenzyl)-6-(D-ribitylimino)-5,6-dihydrouracil => 7,8-Didemethyl-8-hydroxy-5-deazariboflavin. 5-Amino-5-(4-hydroxybenzyl)-6-(D-ribitylimino)-5,6-dihydrouracil + S-Adenosyl-L-methionine <=> 7,8-Didemethyl-8-hydroxy-5-deazariboflavin + Ammonia + L-Methionine + 5'-Deoxyadenosine (R12162, EC 4.3.1.32). Catalysed by FO synthase: fbiC.
3) New starting compound: (2S)-2-Phospholactate => (2S)-Lactyl-2-diphospho-5'-guanosine. (2S)-2-Phospholactate + GTP <=> (2S)-Lactyl-2-diphospho-5'-guanosine + Diphosphate (R09397, EC 2.7.7.68). Catalysed by 2-phospho-L-lactate/phosphoenolpyruvate guanylyltransferase: JTY_2999.
4) (2S)-Lactyl-2-diphospho-5'-guanosine + 7,8-Didemethyl-8-hydroxy-5-deazariboflavin => Coenzyme F420-0. 7,8-Didemethyl-8-hydroxy-5-deazariboflavin + (2S)-Lactyl-2-diphospho-5'-guanosine <=> Coenzyme F420-0 + GMP (R09398, EC 2.7.8.28). Catalysed by LPPG:FO 2-phospho-L-lactate transferase: fbiA (JTY_3286).
5) Coenzyme F420-0 => Coenzyme F420-1. Coenzyme F420-0 + GTP + L-Glutamate <=> Coenzyme F420-1 + GDP + Orthophosphate (R09399, EC 6.3.2.31). Catalysed by dehydro coenzyme F420 reductase / coenzyme F420-0:L-glutamate ligase / coenzyme F420-1:gamma-L-glutamate ligase: fbiB (JTY_3287).
6) Coenzyme F420-1 => Coenzyme F420. Coenzyme F420-1 + GTP + L-Glutamate <=> Coenzyme F420 + GDP + Orthophosphate (R09400, EC 6.3.2.34). Catalysed by dehydro coenzyme F420 reductase / coenzyme F420-0:L-glutamate ligase / coenzyme F420-1:gamma-L-glutamate ligase: fbiB.

Formaldehyde assimilation, ribulose monophosphate pathway (module M00345, partly present)
1) D-Ribulose 5-phosphate + Formaldehyde => D-arabino-Hex-3-ulose 6-phosphate. Reaction R05338. No gene is listed for this step.
2) D-arabino-Hex-3-ulose 6-phosphate => D-Fructose 6-phosphate. Reaction R05339. No gene is listed for this step.
3) D-Fructose 6-phosphate => D-Fructose 1,6-bisphosphate. ATP + D-Fructose 6-phosphate <=> ADP + D-Fructose 1,6-bisphosphate (R00756, EC 2.7.1.11). Catalysed by 6-phosphofructokinase 2: pfkB (JTY_2043); ATP-dependent phosphofructokinase / diphosphate-dependent phosphofructokinase: pfkA (JTY_3027).
4) D-Fructose 1,6-bisphosphate <=> D-Glyceraldehyde 3-phosphate. D-Fructose 1,6-bisphosphate <=> Glycerone phosphate + D-Glyceraldehyde 3-phosphate (R01068, EC 4.1.2.13). Catalysed by fructose-bisphosphate aldolase, class II: fba (JTY_0371).

Further reactions
- Glycine => L-Serine. 5,10-Methylenetetrahydrofolate + Glycine + H2O <=> Tetrahydrofolate + L-Serine (R00945, EC 2.1.2.1). Catalysed by glycine hydroxymethyltransferase: glyA2 (JTY_0072), glyA (JTY_1126).
- 2-Phospho-D-glycerate <=> Phosphoenolpyruvate. 2-Phospho-D-glycerate <=> Phosphoenolpyruvate + H2O (R00658, EC 4.2.1.11). Catalysed by enolase 1/2/3: eno (JTY_1052).
- Oxaloacetate => (S)-Malate. (S)-Malate + NAD+ <=> Oxaloacetate + NADH + H+ (R00342, EC 1.1.1.37). Catalysed by malate dehydrogenase: mdh (JTY_1275).
- Acetate <=> Acetyl phosphate. ATP + Acetate <=> ADP + Acetyl phosphate (R00315, EC 2.7.2.1). Catalysed by acetate kinase: ackA (JTY_0418).
- Acetyl phosphate <=> Acetyl-CoA. Acetyl-CoA + Orthophosphate <=> CoA + Acetyl phosphate (R00230, EC 2.3.1.8). Catalysed by phosphate acetyltransferase: pta (JTY_0417).
- (2R)-3-Sulfolactate => 3-Sulfopyruvate. (2R)-3-Sulfolactate + NAD+ <=> 3-Sulfopyruvate + NADH + H+ (R07136, EC 1.1.1.37). Catalysed by malate dehydrogenase: mdh.
- D-Fructose 1,6-bisphosphate => D-Fructose 6-phosphate. D-Fructose 1,6-bisphosphate + H2O <=> D-Fructose 6-phosphate + Orthophosphate (R00762, EC 3.1.3.11). Catalysed by fructose-1,6-bisphosphatase II: glpX (JTY_1132).
- L-Serine => 5,10-Methylenetetrahydromethanopterin. L-Serine + 5,6,7,8-Tetrahydromethanopterin <=> 5,10-Methylenetetrahydromethanopterin + Glycine + H2O (R09099, EC 2.1.2.1). Catalysed by glycine hydroxymethyltransferase: glyA2, glyA.
- 2-Phospho-D-glycerate <=> 3-Phospho-D-glycerate (R01518, EC 5.4.2.11). Catalysed by 2,3-bisphosphoglycerate-dependent phosphoglycerate mutase: gpm1 (JTY_0500).
- Phosphoenolpyruvate => Enolpyruvoyl-2-diphospho-5'-guanosine. Phosphoenolpyruvate + GTP <=> Enolpyruvoyl-2-diphospho-5'-guanosine + Diphosphate (R12646, EC 2.7.7.105). Catalysed by 2-phospho-L-lactate/phosphoenolpyruvate guanylyltransferase: JTY_2999.
- Enolpyruvoyl-2-diphospho-5'-guanosine + 7,8-Didemethyl-8-hydroxy-5-deazariboflavin => Dehydro coenzyme F420-0. Enolpyruvoyl-2-diphospho-5'-guanosine + 7,8-Didemethyl-8-hydroxy-5-deazariboflavin <=> GMP + Dehydro coenzyme F420-0 (R12648, EC 2.7.8.28). Catalysed by LPPG:FO 2-phospho-L-lactate transferase: fbiA.
- Dehydro coenzyme F420-0 => Coenzyme F420-0. Coenzyme F420-0 + FMN <=> Dehydro coenzyme F420-0 + Reduced FMN (R12720, EC 1.3.8.17). Catalysed by dehydro coenzyme F420 reductase / coenzyme F420-0:L-glutamate ligase / coenzyme F420-1:gamma-L-glutamate ligase: fbiB.
- S-(Hydroxymethyl)glutathione => S-Formylglutathione. S-(Hydroxymethyl)glutathione + NAD+ <=> S-Formylglutathione + NADH + H+ (R06983, EC 1.1.1.284). Catalysed by S-(hydroxymethyl)glutathione dehydrogenase / alcohol dehydrogenase: adhB (JTY_0783).

Modules complete in this genome
- Serine biosynthesis, glycerate-3P => serine (M00020)
